Sulfur metabolism in Caenorhabditis elegans
Subsystem of mergedModel (LewisLabUCSD/celegans_reconciliation), a genome-scale metabolic model of Caenorhabditis elegans. It holds 9 reactions and 13 genes.

1. Thiosulfate sulfurtransferase, EC 2.8.1.1
   Thiosulfate + Hydrogen cyanide → Sulfite + 2 H+ + Thiocyanate  (cytosol)
   Genes: mpst-1 or mpst-2 or mpst-3 or mpst-4 or mpst-5 or mpst-6 or mpst-7
   Note: Synonyms: Thiosulfate thiotransferase, Thiosulfate cyanide transsulfurase, Rhodanese
proteins: R186.6, F11G11.9, D2023.5, H12D21.7, H12D21.4
citations:

2. Sulfite:oxygen oxidoreductase
   H2O [cytosol] + Sulfite [cytosol] + O2 [mitochondrion] → Hydrogen peroxide [mitochondrion] + Sulfate [cytosol]
   Genes: suox-1
   Note: GENE_LIST: suox-1
Equation: so3[c] + o2[m] + h2o[c] = so4[c] + h2o2[m]

3. Sulfite:ferricytochrome-c oxidoreductase
   H2O [cytosol] + Sulfite [cytosol] + 2 Ferricytochrome c [mitochondrion] → Sulfate [cytosol] + 2 H+ [cytosol] + 2 Ferrocytochrome C [mitochondrion]
   Genes: suox-1
   Note: GENE_LIST: suox-1
Equation: (2.0) ficytC[m] + h2o[c] + so3[c] = (2.0) focytC[m] + (2.0) h[c] + so4[c]

4. Sulfide:quinone oxidoreductase
   Hydrogen sulfide + Ubiquinone → Ubiquinol + Sulfur  (mitochondrion)
   Genes: sqrd-1
   Note: GENE_LIST: sqrd-1
Equation: [m] : h2s + q = s + qh2

5. sulfur dioxygenase
   H2O + O2 + Sulfur → Sulfite + 2 H+  (mitochondrion)
   Genes: ethe-1
   Note: GENE_LIST: ethe-1
Equation: [m] : s + o2 + h2o = so3 + (2) h

6. Thiosulfate:thiol sulfurtransferase
   Oxidized glutathione + Sulfite + Hydrogen sulfide ⇌ Thiosulfate + 2 Reduced glutathione  (mitochondrion)
   Genes: unknown gene
   Note: GENE_LIST:
Equation: [m] : so3 + h2s + gthox = tsul + (2) gthrd

7. Thiosulfate sulfurtransferase, EC 2.8.1.1
   Thiosulfate + Hydrogen cyanide → Sulfite + 2 H+ + Thiocyanate  (mitochondrion)
   Genes: mpst-1 or mpst-2 or mpst-3 or mpst-4 or mpst-5 or mpst-6 or mpst-7
   Note: Synonyms: Thiosulfate thiotransferase, Thiosulfate cyanide transsulfurase, Rhodanese
proteins: H12D21.7
citations:

8. Thiosulfate oxidation (cytochrome c reducing)
   5 H2O + Thiosulfate + 8 Ferricytochrome c → 2 Sulfate + 10 H+ + 8 Ferrocytochrome C  (mitochondrion)
   Genes: cyc-2.1 or cyc-2.2
   Note: GENE_LIST: cyc-2.2; cyc-2.1
Equation: [m] : tsul + (5.0) h2o + (8.0) ficytC = (2.0) so4 + (8.0) focytC + (10.0) h

9. sulfide transport to and from mitochondrion
   Hydrogen sulfide [mitochondrion] ⇌ Hydrogen sulfide [cytosol]
   Genes: ND
   Note: GENE_LIST:
Equation: h2s[m] = h2s[c]